Taurine and hypotaurine metabolism in Campylobacter jejuni subsp. jejuni 81116
Subsystem of 407148.6 (emmamglass/PATHGENN), a genome-scale metabolic model of Campylobacter jejuni subsp. jejuni 81116. It holds 3 reactions and 3 genes.
The model file names no subsystems; reactions are grouped by the subsystem or pathway that their identifiers have in BiGG, VMH, KEGG or MetaCyc, so a group may be only a fragment of its pathway.
The model names genes by KEGG entries, such as cju:C8J_0656. These are probably homologs, not this organism's own genes.

reaction | equation | compartment | EC | gene rule | PMID
rxn34298_c: Acetyl-Coa:Phosphate Acetyltransferase | Phosphate + Acetyl-CoA ⇌ Acetylphosphate + CoA | cytosol | 2.3.1.8 | cju:C8J_0656 | -
rxn34299_c: Acetate Kinase (Ec:2.7.2.1) | ATP + Acetate ⇌ ADP + Acetylphosphate | cytosol | 2.7.2.1, 2.7.2.15 | cju:C8J_0657 | -
rxn06025_c: (5-L-Glutamyl)-Peptide:Taurine 5-Glutamyltransferase | Taurine + (5-L-Glutamyl)-peptide ⇌ 5-Glutamyl-taurine + Peptide | cytosol | 2.3.2.2 | cju:C8J_0033 | -